Metabolic pathways - Kibdelosporangium phytohabitans (part 4 of 11)
KEGG pathway kphy01100
Organism: Kibdelosporangium phytohabitans (Prokaryotes > Bacteria > Actinomycetota > Kibdelosporangium)
The steps and any description are KEGG's general ones. This genome's genes are matched to them by orthology.

[C10-C20 isoprenoid biosynthesis, bacteria (module M00364, complete in this genome)]
2) Geranyl diphosphate + Isopentenyl diphosphate <=> trans,trans-Farnesyl diphosphate. Geranyl diphosphate + Isopentenyl diphosphate <=> Diphosphate + trans,trans-Farnesyl diphosphate (R02003, EC 2.5.1.10). Catalysed by geranylgeranyl diphosphate synthase, type I: AOZ06_13780, AOZ06_17440, AOZ06_22620, AOZ06_40345.
3) trans,trans-Farnesyl diphosphate + Isopentenyl diphosphate <=> Geranylgeranyl diphosphate. trans,trans-Farnesyl diphosphate + Isopentenyl diphosphate <=> Diphosphate + Geranylgeranyl diphosphate (R02061, EC 2.5.1.29). Catalysed by geranylgeranyl diphosphate synthase, type I: AOZ06_13780, AOZ06_17440, AOZ06_22620, AOZ06_40345.

[Polyamine biosynthesis, arginine => ornithine => putrescine (module M00134, complete in this genome)]
1) L-Arginine <=> L-Ornithine. L-Arginine + H2O <=> L-Ornithine + Urea (R00551, EC 3.5.3.1). Catalysed by arginase: AOZ06_18300, AOZ06_39090, AOZ06_42315, AOZ06_45115. Alternatively: Reaction R13308 (AOZ06_50160), as in step 6 of module M00978.
2) L-Ornithine <=> Putrescine. L-Ornithine <=> Putrescine + CO2 (R00670, EC 4.1.1.17). Catalysed by ornithine decarboxylase: AOZ06_43020.

[Proline biosynthesis, glutamate => proline (module M00015, complete in this genome)]
1) L-Glutamate <=> L-Glutamyl 5-phosphate. ATP + L-Glutamate <=> ADP + L-Glutamyl 5-phosphate (R00239, EC 2.7.2.11). Catalysed by glutamate 5-kinase: AOZ06_11695.
2) L-Glutamyl 5-phosphate <=> L-Glutamate 5-semialdehyde. L-Glutamate 5-semialdehyde + Orthophosphate + NADP+ <=> L-Glutamyl 5-phosphate + NADPH + H+ (R03313, EC 1.2.1.41). Catalysed by glutamate-5-semialdehyde dehydrogenase: AOZ06_09690.
3) L-Glutamate 5-semialdehyde <=> (S)-1-Pyrroline-5-carboxylate. L-Glutamate 5-semialdehyde <=> (S)-1-Pyrroline-5-carboxylate + H2O (R03314). Non-enzymatic.
4) (S)-1-Pyrroline-5-carboxylate <=> L-Proline. Reaction R01251 (AOZ06_27740, AOZ06_50545), as in step 3 of module M00972.

[Propanoyl-CoA metabolism, propanoyl-CoA => succinyl-CoA (module M00741, complete in this genome)]
1) Propanoyl-CoA <=> (S)-Methylmalonyl-CoA. ATP + Propanoyl-CoA + HCO3- <=> ADP + Orthophosphate + (S)-Methylmalonyl-CoA (R01859, EC 6.4.1.3). Catalysed by acetyl-CoA/propionyl-CoA/long-chain acyl-CoA carboxylase, biotin carboxylase, biotin carboxyl carrier protein: AOZ06_48420; propionyl-CoA/long-chain acyl-CoA carboxylase carboxyl transferase subunit: AOZ06_48365; acyl-CoA carboxylase epsilon subunit: AOZ06_48370.
2) (S)-Methylmalonyl-CoA <=> (R)-Methylmalonyl-CoA. (R)-Methylmalonyl-CoA <=> (S)-Methylmalonyl-CoA (R02765, EC 5.1.99.1). Catalysed by methylmalonyl-CoA/ethylmalonyl-CoA epimerase: AOZ06_46105.
3) (R)-Methylmalonyl-CoA <=> Succinyl-CoA (R00833, EC 5.4.99.2). Catalysed by methylmalonyl-CoA mutase: AOZ06_48555, AOZ06_48560.

[Betaine biosynthesis, choline => betaine (module M00555, complete in this genome)]
1) Choline <=> Betaine aldehyde. Choline + Acceptor <=> Betaine aldehyde + Reduced acceptor (R01025, EC 1.1.99.1). Catalysed by choline dehydrogenase: AOZ06_00340.
2) Betaine aldehyde <=> Betaine. Betaine aldehyde + NAD+ + H2O <=> Betaine + NADH + 2 H+ (R02565, EC 1.2.1.8). Catalysed by betaine-aldehyde dehydrogenase: AOZ06_14715, AOZ06_34125, AOZ06_36600. Alternatively: Betaine aldehyde + NADP+ + H2O <=> Betaine + NADPH + 2 H+ (R02566, EC 1.2.1.8). Catalysed by betaine-aldehyde dehydrogenase: AOZ06_14715, AOZ06_34125, AOZ06_36600.

[Dissimilatory nitrate reduction, nitrate => ammonia (module M00530, complete in this genome)]
1) Nitrate <=> Nitrite. Nitrite + Acceptor + H2O <=> Nitrate + Reduced acceptor (R00798, EC 1.7.99.-). Catalysed by assimilatory nitrate reductase electron transfer subunit: AOZ06_07125; nitrate reductase / nitrite oxidoreductase, alpha subunit: AOZ06_18345; nitrate reductase / nitrite oxidoreductase, beta subunit: narY (AOZ06_18340); assimilatory nitrate reductase catalytic subunit: AOZ06_07120; nitrate reductase gamma subunit: AOZ06_18330. Alternatively: Nitrate + Hydroquinone <=> Nitrite + Quinone + H2O (R09497, EC 1.7.5.1). Catalysed by nitrate reductase / nitrite oxidoreductase, alpha subunit: AOZ06_18345; nitrate reductase / nitrite oxidoreductase, beta subunit: narY; nitrate reductase gamma subunit: AOZ06_18330.
2) Nitrite <=> Ammonia. Ammonia + 3 NAD+ + 2 H2O <=> Nitrite + 3 NADH + 3 H+ (R00787, EC 1.7.1.15). Catalysed by nitrite reductase (NADH) large subunit: AOZ06_07135; nitrite reductase (NADH) small subunit: AOZ06_07140.

[Pyruvate oxidation, pyruvate => acetyl-CoA (module M00307, complete in this genome)]
1) Pyruvate + Thiamin diphosphate => 2-(alpha-Hydroxyethyl)thiamine diphosphate. Pyruvate + Thiamin diphosphate <=> 2-(alpha-Hydroxyethyl)thiamine diphosphate + CO2 (R00014, EC 1.2.4.1, 2.2.1.6). Catalysed by pyruvate dehydrogenase E1 component: AOZ06_13215; acetolactate synthase I/II/III large subunit: AOZ06_12380, AOZ06_24855, AOZ06_36605, AOZ06_39940, AOZ06_45345; acetolactate synthase I/III small subunit: AOZ06_45340.
2) 2-(alpha-Hydroxyethyl)thiamine diphosphate + Enzyme N6-(lipoyl)lysine <=> [Dihydrolipoyllysine-residue acetyltransferase] S-acetyldihydrolipoyllysine + Thiamin diphosphate (R03270, EC 1.2.4.1). Catalysed by pyruvate dehydrogenase E1 component: AOZ06_13215.
3) [Dihydrolipoyllysine-residue acetyltransferase] S-acetyldihydrolipoyllysine => Acetyl-CoA + Enzyme N6-(dihydrolipoyl)lysine. Acetyl-CoA + Enzyme N6-(dihydrolipoyl)lysine <=> CoA + [Dihydrolipoyllysine-residue acetyltransferase] S-acetyldihydrolipoyllysine (R02569, EC 2.3.1.12). Catalysed by pyruvate dehydrogenase E2 component (dihydrolipoyllysine-residue acetyltransferase): AOZ06_13365.
- Alternative to steps 1-3: Pyruvate <=> Acetyl-CoA. Pyruvate + CoA + NAD+ <=> Acetyl-CoA + CO2 + NADH + H+ (R00209, EC 1.2.1.104). Catalysed by pyruvate dehydrogenase E1 component: AOZ06_13215; dihydrolipoyl dehydrogenase: AOZ06_09525, AOZ06_13360; pyruvate dehydrogenase E2 component (dihydrolipoyllysine-residue acetyltransferase): AOZ06_13365. Alternatively: 2 Reduced ferredoxin + Acetyl-CoA + CO2 + 2 H+ <=> 2 Oxidized ferredoxin + Pyruvate + CoA (R01196, EC 1.2.7.11). Catalysed by 2-oxoglutarate/2-oxoacid ferredoxin oxidoreductase subunit alpha: AOZ06_50175; 2-oxoglutarate/2-oxoacid ferredoxin oxidoreductase subunit beta: AOZ06_50180.
4) Enzyme N6-(dihydrolipoyl)lysine <=> Enzyme N6-(lipoyl)lysine. Reaction R07618 (AOZ06_09525, AOZ06_13360), as in step 6 of module M00009.

[Phosphatidylethanolamine (PE) biosynthesis, PA => PS => PE (module M00093, complete in this genome)]
1) Phosphatidate <=> CDP-diacylglycerol. CTP + Phosphatidate <=> Diphosphate + CDP-diacylglycerol (R01799, EC 2.7.7.41). Catalysed by phosphatidate cytidylyltransferase: AOZ06_44630.
2) CDP-diacylglycerol <=> Phosphatidylserine. CDP-diacylglycerol + L-Serine <=> CMP + Phosphatidylserine (R01800, EC 2.7.8.8). Catalysed by CDP-diacylglycerol---serine O-phosphatidyltransferase: AOZ06_02710.
3) Phosphatidylserine <=> Phosphatidylethanolamine. Phosphatidylserine <=> Phosphatidylethanolamine + CO2 (R02055, EC 4.1.1.65). Catalysed by phosphatidylserine decarboxylase: AOZ06_02715.

[GDP-Man biosynthesis, Fru-6P => GDP-Man (module M01000, complete in this genome)]
1) D-Fructose 6-phosphate <=> D-Mannose 6-phosphate. D-Mannose 6-phosphate <=> D-Fructose 6-phosphate (R00772, EC 5.3.1.8). Catalysed by mannose-6-phosphate isomerase: AOZ06_45990, AOZ06_48095.
2) D-Mannose 6-phosphate <=> D-Mannose 1-phosphate (R01818, EC 5.4.2.8). Catalysed by phosphomannomutase: manB (AOZ06_48110), AOZ06_48590.
3) D-Mannose 1-phosphate <=> GDP-mannose. GTP + D-Mannose 1-phosphate <=> Diphosphate + GDP-mannose (R00885, EC 2.7.7.13). Catalysed by mannose-1-phosphate guanylyltransferase: AOZ06_48170.

[Cysteine biosynthesis, serine => cysteine (module M00021, complete in this genome)]
1) L-Serine <=> O-Acetyl-L-serine. L-Serine + Acetyl-CoA <=> O-Acetyl-L-serine + CoA (R00586, EC 2.3.1.30). Catalysed by serine O-acetyltransferase: AOZ06_24630.
2) O-Acetyl-L-serine + Hydrogen sulfide <=> L-Cysteine. O-Acetyl-L-serine + Hydrogen sulfide <=> L-Cysteine + Acetate (R00897, EC 2.5.1.47). Catalysed by cysteine synthase: AOZ06_24635, AOZ06_27920, AOZ06_50360.

[Reductive citrate cycle (Arnon-Buchanan cycle) (module M00173, partly present)]
1) Acetyl-CoA <=> Pyruvate. Reaction R01196 (AOZ06_50175, AOZ06_50180), as in the alternative to steps 1-3 of module M00307.
2) Pyruvate <=> Phosphoenolpyruvate. ATP + Pyruvate + H2O <=> AMP + Phosphoenolpyruvate + Orthophosphate (R00199, EC 2.7.9.2). Catalysed by pyruvate, water dikinase: AOZ06_17630.
3) Phosphoenolpyruvate <=> Oxaloacetate. Reaction R00345. No gene is listed for this step.
- Alternative to steps 2-3: Pyruvate <=> Oxaloacetate. ATP + Pyruvate + HCO3- <=> ADP + Orthophosphate + Oxaloacetate (R00344, EC 6.4.1.1). Catalysed by pyruvate carboxylase: AOZ06_45125.
4) Oxaloacetate <=> (S)-Malate. Reaction R00342 (AOZ06_48955), as in step 10 of module M00009.
5) (S)-Malate <=> Fumarate. Reaction R01082 (AOZ06_14515, aspA), as in step 9 of module M00009.
6) Fumarate <=> Succinate. Reaction R02164 (sdhA, AOZ06_48820, AOZ06_14015, AOZ06_45655, AOZ06_48825, AOZ06_45645, AOZ06_48810, AOZ06_48815), as in step 8 of module M00009.
7) Succinate <=> Succinyl-CoA. Reaction R00405 (AOZ06_33725, AOZ06_49105, AOZ06_33730, AOZ06_49110), as in step 7 of module M00009.
8) Succinyl-CoA <=> 2-Oxoglutarate. Reaction R01197 (AOZ06_50175, AOZ06_50180), as in the alternative to steps 4-5 of module M00009.
9) 2-Oxoglutarate <=> Isocitrate. Reaction R00267 (AOZ06_48900), as in step 3 of module M00009.
10) Isocitrate <=> cis-Aconitate. Reaction R01900 (acnA), as in step 2 of module M00009.
11) cis-Aconitate <=> Citrate. Reaction R01325 (acnA), as in step 2 of module M00009.
12) Citrate <=> (3S)-Citryl-CoA. Reaction R01322. No gene is listed for this step.
13) (3S)-Citryl-CoA <=> Oxaloacetate + Acetyl-CoA. Reaction R00354. No gene is listed for this step.

[Cobalamin biosynthesis, aerobic, uroporphyrinogen III => precorrin 2 => cobyrinate a,c-diamide (module M00925, partly present)]
1) Uroporphyrinogen III <=> Precorrin 2. Reaction R03194 (AOZ06_44380, AOZ06_50480), as in step 6 of module M00846.
2) Precorrin 2 <=> Precorrin 3A. S-Adenosyl-L-methionine + Precorrin 2 <=> S-Adenosyl-L-homocysteine + Precorrin 3A + H+ (R03948, EC 2.1.1.130). Catalysed by precorrin-2 C20-methyltransferase / precorrin-3B C17-methyltransferase: AOZ06_33705.
3) Precorrin 3A <=> Precorrin 3B. Precorrin 3A + Oxygen + NADH + H+ <=> Precorrin 3B + NAD+ + H2O (R05217, EC 1.14.13.83). Catalysed by precorrin-3B synthase: AOZ06_33695.
4) Precorrin 3B <=> Precorrin 4. S-Adenosyl-L-methionine + Precorrin 3B <=> S-Adenosyl-L-homocysteine + Precorrin 4 (R05180, EC 2.1.1.131). Catalysed by precorrin-2 C20-methyltransferase / precorrin-3B C17-methyltransferase: AOZ06_33705; cobalt-precorrin 5A hydrolase / cobalt-factor III methyltransferase / precorrin-3B C17-methyltransferase: AOZ06_33205.
5) Precorrin 4 <=> Precorrin 5. S-Adenosyl-L-methionine + Precorrin 4 <=> S-Adenosyl-L-homocysteine + Precorrin 5 (R05181, EC 2.1.1.133). Catalysed by precorrin-4/cobalt-precorrin-4 C11-methyltransferase: AOZ06_33715, AOZ06_44415.
6) Precorrin 5 <=> Precorrin 6X. Precorrin 6X + Acetate + S-Adenosyl-L-homocysteine <=> Precorrin 5 + S-Adenosyl-L-methionine + H2O (R05219, EC 2.1.1.152). Catalysed by precorrin-6A synthase: AOZ06_10375.
7) Precorrin 6X <=> Precorrin 6Y. Precorrin 6Y + NADP+ <=> Precorrin 6X + NADPH + H+ (R05150, EC 1.3.1.54). Catalysed by precorrin-6A/cobalt-precorrin-6A reductase: AOZ06_33710.
8) Precorrin 6Y <=> Precorrin 8X. 2 S-Adenosyl-L-methionine + Precorrin 6Y <=> 2 S-Adenosyl-L-homocysteine + Precorrin 8X + CO2 (R05149, EC 2.1.1.132). Catalysed by precorrin-6B C5,15-methyltransferase / cobalt-precorrin-6B C5,C15-methyltransferase: AOZ06_33210, AOZ06_33720.
9) Precorrin 8X <=> Hydrogenobyrinate (R05177, EC 5.4.99.61). Catalysed by precorrin-8X/cobalt-precorrin-8 methylmutase: cobH (AOZ06_33700).
10) Hydrogenobyrinate <=> Hydrogenobyrinate a,c diamide. Hydrogenobyrinate + 2 L-Glutamine + 2 ATP + 2 H2O <=> Hydrogenobyrinate a,c diamide + 2 Orthophosphate + 2 L-Glutamate + 2 ADP (R05224, EC 6.3.5.9). Catalysed by cobyrinic acid a,c-diamide synthase: AOZ06_33215.
11) Hydrogenobyrinate a,c diamide <=> Cob(II)yrinate a,c diamide. Hydrogenobyrinate a,c diamide + Cobalt ion + ATP + H2O <=> Cob(II)yrinate a,c diamide + Orthophosphate + ADP + H+ (R05227, EC 6.6.1.2). Catalysed by cobaltochelatase CobN: cobN (AOZ06_33675).

[Cobalamin biosynthesis, anaerobic, uroporphyrinogen III => sirohydrochlorin => cobyrinate a,c-diamide (module M00924, partly present)]
1) Uroporphyrinogen III <=> Precorrin 2. Reaction R03194 (AOZ06_44380, AOZ06_50480), as in step 6 of module M00846.
2) Precorrin 2 <=> Sirohydrochlorin. Reaction R03947 (AOZ06_44380), as in step 7 of module M00846.
3) Sirohydrochlorin <=> Cobalt-sirohydrochlorin. Reaction R05807. No gene is listed for this step.
4) Cobalt-sirohydrochlorin <=> Cobalt-factor III. Cobalt-sirohydrochlorin + S-Adenosyl-L-methionine <=> Cobalt-factor III + S-Adenosyl-L-homocysteine (R05808, EC 2.1.1.151). Catalysed by precorrin-2 C20-methyltransferase / precorrin-3B C17-methyltransferase: AOZ06_33705.
5) Cobalt-factor III <=> Cobalt-precorrin 4. S-Adenosyl-L-methionine + Cobalt-factor III + Reduced acceptor <=> S-Adenosyl-L-homocysteine + Cobalt-precorrin 4 + Acceptor (R11580, EC 2.1.1.272). Catalysed by cobalt-precorrin 5A hydrolase / cobalt-factor III methyltransferase / precorrin-3B C17-methyltransferase: AOZ06_33205.
6) Cobalt-precorrin 4 <=> Cobalt-precorrin 5A. Cobalt-precorrin 4 + S-Adenosyl-L-methionine <=> Cobalt-precorrin 5A + S-Adenosyl-L-homocysteine (R05810, EC 2.1.1.271). Catalysed by precorrin-4/cobalt-precorrin-4 C11-methyltransferase: AOZ06_33715, AOZ06_44415.
7) Cobalt-precorrin 5A <=> Cobalt-precorrin 5B. Cobalt-precorrin 5A + H2O <=> Cobalt-precorrin 5B + Acetaldehyde (R07772, EC 3.7.1.12). Catalysed by cobalt-precorrin 5A hydrolase / cobalt-factor III methyltransferase / precorrin-3B C17-methyltransferase: AOZ06_33205.
8) Cobalt-precorrin 5B <=> Cobalt-precorrin 6. Reaction R07773. No gene is listed for this step.
9) Cobalt-precorrin 6 <=> Cobalt-dihydro-precorrin 6. Cobalt-precorrin 6 + NADH + H+ <=> Cobalt-dihydro-precorrin 6 + NAD+ (R05812, EC 1.3.1.106). Catalysed by precorrin-6A/cobalt-precorrin-6A reductase: AOZ06_33710.
10) Cobalt-dihydro-precorrin 6 <=> Cobalt-precorrin 7. Cobalt-dihydro-precorrin 6 + S-Adenosyl-L-methionine <=> Cobalt-precorrin 7 + S-Adenosyl-L-homocysteine + CO2 (R07774, EC 2.1.1.196). Catalysed by precorrin-6B C5,15-methyltransferase / cobalt-precorrin-6B C5,C15-methyltransferase: AOZ06_33210, AOZ06_33720.
11) Cobalt-precorrin 7 <=> Cobalt-precorrin 8. Cobalt-precorrin 7 + S-Adenosyl-L-methionine <=> Cobalt-precorrin 8 + S-Adenosyl-L-homocysteine (R07775, EC 2.1.1.289). Catalysed by precorrin-6B C5,15-methyltransferase / cobalt-precorrin-6B C5,C15-methyltransferase: AOZ06_33210, AOZ06_33720.
12) Cobalt-precorrin 8 <=> Cobyrinate (R05814, EC 5.4.99.60). Catalysed by precorrin-8X/cobalt-precorrin-8 methylmutase: cobH.
13) Cobyrinate <=> Cob(II)yrinate a,c diamide. Cobyrinate + 2 L-Glutamine + 2 ATP + 2 H2O <=> Cob(II)yrinate a,c diamide + 2 L-Glutamate + 2 ADP + 2 Orthophosphate (R05815, EC 6.3.5.11). Catalysed by cobyrinic acid a,c-diamide synthase: AOZ06_33215.

[Methionine biosynthesis, aspartate => homoserine => methionine (module M00017, partly present)]
1) L-Aspartate <=> 4-Phospho-L-aspartate. Reaction R00480 (AOZ06_01425, AOZ06_26650), as in step 1 of module M00016.
2) 4-Phospho-L-aspartate <=> L-Aspartate 4-semialdehyde. Reaction R02291 (AOZ06_01430), as in step 2 of module M00016.
3) L-Aspartate 4-semialdehyde <=> L-Homoserine. Reaction R01773 (AOZ06_46505), as in step 3 of module M00018. Alternatively: Reaction R01775 (AOZ06_46505), as in step 3 of module M00018.
4) L-Homoserine <=> O-Succinyl-L-homoserine. Succinyl-CoA + L-Homoserine <=> CoA + O-Succinyl-L-homoserine (R01777, EC 2.3.1.46). Catalysed by homoserine O-acetyltransferase/O-succinyltransferase: AOZ06_38755, AOZ06_47640.
5) O-Succinyl-L-homoserine <=> L-Cystathionine. O-Succinyl-L-homoserine + L-Cysteine <=> L-Cystathionine + Succinate (R03260, EC 2.5.1.48). Catalysed by cystathionine gamma-synthase: AOZ06_06225, AOZ06_36215.
6) From the product of step 3: L-Homoserine <=> O-Phospho-L-homoserine. Reaction R01771 (AOZ06_46495), as in step 4 of module M00018.
7) O-Phospho-L-homoserine <=> L-Cystathionine. Reaction R13363. No gene is listed for this step.
8) L-Cystathionine <=> L-Homocysteine. Reaction R01286. No gene is listed for this step.
9) L-Homocysteine <=> L-Methionine. 5-Methyltetrahydrofolate + L-Homocysteine <=> Tetrahydrofolate + L-Methionine (R00946, EC 2.1.1.13). Catalysed by 5-methyltetrahydrofolate--homocysteine methyltransferase: metH (AOZ06_13735), AOZ06_26470. Alternatively: 5-Methyltetrahydropteroyltri-L-glutamate + L-Homocysteine <=> Tetrahydropteroyltri-L-glutamate + L-Methionine (R04405, EC 2.1.1.14). Catalysed by 5-methyltetrahydropteroyltriglutamate--homocysteine methyltransferase: AOZ06_21430.

[Catechol meta-cleavage, catechol => acetyl-CoA / 4-methylcatechol => propanoyl-CoA (module M00569, partly present)]
1) Catechol <=> 2-Hydroxymuconate semialdehyde. Catechol + Oxygen <=> 2-Hydroxymuconate semialdehyde (R00816, EC 1.13.11.2). Catalysed by catechol 2,3-dioxygenase: AOZ06_28925.
2) 2-Hydroxymuconate semialdehyde <=> 2-Hydroxymuconate. 2-Hydroxymuconate semialdehyde + NAD+ + H2O <=> 2-Hydroxymuconate + NADH + H+ (R02762, EC 1.2.1.85). Catalysed by aminomuconate-semialdehyde/2-hydroxymuconate-6-semialdehyde dehydrogenase: AOZ06_35745.
3) 2-Hydroxymuconate <=> gamma-Oxalocrotonate (R03966, EC 5.3.2.6). Catalysed by 4-oxalocrotonate tautomerase: AOZ06_29020, AOZ06_39785, AOZ06_41655.
4) gamma-Oxalocrotonate <=> 2-Hydroxy-2,4-pentadienoate. Reaction R02602. No gene is listed for this step.
5) 2-Hydroxy-2,4-pentadienoate <=> 4-Hydroxy-2-oxopentanoate. 2-Hydroxy-2,4-pentadienoate + H2O <=> 4-Hydroxy-2-oxopentanoate (R02601, EC 4.2.1.80). Catalysed by 2-keto-4-pentenoate hydratase: AOZ06_42830.
6) 4-Hydroxy-2-oxopentanoate <=> Pyruvate + Acetaldehyde. Acetaldehyde + Pyruvate <=> 4-Hydroxy-2-oxopentanoate (R00750, EC 4.1.3.39). Catalysed by 4-hydroxy 2-oxovalerate aldolase: AOZ06_42820.
7) Acetaldehyde <=> Acetyl-CoA. Acetaldehyde + CoA + NAD+ <=> Acetyl-CoA + NADH + H+ (R00228, EC 1.2.1.10). Catalysed by acetaldehyde dehydrogenase: AOZ06_42825.
8) New starting compound: 4-Methylcatechol <=> 2-Hydroxy-5-methyl-cis,cis-muconic semialdehyde. 4-Methylcatechol + Oxygen <=> 2-Hydroxy-5-methyl-cis,cis-muconic semialdehyde (R05295, EC 1.13.11.2). Catalysed by catechol 2,3-dioxygenase: AOZ06_28925.
9) 2-Hydroxy-5-methyl-cis,cis-muconic semialdehyde <=> 2-Hydroxy-5-methyl-cis,cis-muconate. 2-Hydroxy-5-methyl-cis,cis-muconic semialdehyde + NAD+ + H2O <=> 2-Hydroxy-5-methyl-cis,cis-muconate + NADH + H+ (R05353, EC 1.2.1.85). Catalysed by aminomuconate-semialdehyde/2-hydroxymuconate-6-semialdehyde dehydrogenase: AOZ06_35745.
10) 2-Hydroxy-5-methyl-cis,cis-muconate <=> 2-Oxo-5-methyl-cis-muconate (R05389, EC 5.3.2.6). Catalysed by 4-oxalocrotonate tautomerase: AOZ06_29020, AOZ06_39785, AOZ06_41655.
11) 2-Oxo-5-methyl-cis-muconate <=> 2-Hydroxy-cis-hex-2,4-dienoate. Reaction R05374. No gene is listed for this step.
12) 2-Hydroxy-cis-hex-2,4-dienoate <=> 4-Hydroxy-2-oxohexanoic acid. Reaction R05864. No gene is listed for this step.
13) 4-Hydroxy-2-oxohexanoic acid <=> Pyruvate + Propanal. Reaction R05298. No gene is listed for this step.
14) Propanal <=> Propanoyl-CoA. Reaction R09097. No gene is listed for this step.

[Phenylacetate degradation, phenylaxetate => acetyl-CoA/succinyl-CoA (module M00878, partly present)]
1) Phenylacetic acid <=> Phenylacetyl-CoA. ATP + Phenylacetic acid + CoA <=> AMP + Diphosphate + Phenylacetyl-CoA (R02539, EC 6.2.1.30). Catalysed by phenylacetate-CoA ligase: AOZ06_08250.
2) Phenylacetyl-CoA <=> 2-(1,2-Epoxy-1,2-dihydrophenyl)acetyl-CoA. Phenylacetyl-CoA + Oxygen + NADPH + H+ <=> 2-(1,2-Epoxy-1,2-dihydrophenyl)acetyl-CoA + H2O + NADP+ (R09838, EC 1.14.13.149). Catalysed by ring-1,2-phenylacetyl-CoA epoxidase subunit PaaA: AOZ06_09480; ring-1,2-phenylacetyl-CoA epoxidase subunit PaaB: AOZ06_09485; ring-1,2-phenylacetyl-CoA epoxidase subunit PaaC: AOZ06_09490; ring-1,2-phenylacetyl-CoA epoxidase subunit PaaD: AOZ06_09495; ring-1,2-phenylacetyl-CoA epoxidase subunit PaaE: AOZ06_09500.
3) 2-(1,2-Epoxy-1,2-dihydrophenyl)acetyl-CoA <=> 2-Oxepin-2(3H)-ylideneacetyl-CoA (R09837, EC 5.3.3.18). Catalysed by 2-(1,2-epoxy-1,2-dihydrophenyl)acetyl-CoA isomerase: AOZ06_09470, AOZ06_19490, AOZ06_45495.
4) 2-Oxepin-2(3H)-ylideneacetyl-CoA <=> 3-Oxo-5,6-dehydrosuberyl-CoA semialdehyde. 2-Oxepin-2(3H)-ylideneacetyl-CoA + H2O <=> 3-Oxo-5,6-dehydrosuberyl-CoA semialdehyde (R09836, EC 3.3.2.12). Catalysed by oxepin-CoA hydrolase / 3-oxo-5,6-dehydrosuberyl-CoA semialdehyde dehydrogenase: AOZ06_09475.
5) 3-Oxo-5,6-dehydrosuberyl-CoA semialdehyde <=> 3-Oxo-5,6-dehydrosuberyl-CoA. 3-Oxo-5,6-dehydrosuberyl-CoA semialdehyde + NADP+ + H2O <=> 3-Oxo-5,6-dehydrosuberyl-CoA + NADPH + H+ (R09820, EC 1.2.1.91). Catalysed by oxepin-CoA hydrolase / 3-oxo-5,6-dehydrosuberyl-CoA semialdehyde dehydrogenase: AOZ06_09475.
6) 3-Oxo-5,6-dehydrosuberyl-CoA <=> 5-Carboxy-2-pentenoyl-CoA. 3-Oxo-5,6-dehydrosuberyl-CoA + CoA <=> 5-Carboxy-2-pentenoyl-CoA + Acetyl-CoA (R09839, EC 2.3.1.223). Catalysed by 2-(1,2-epoxy-1,2-dihydrophenyl)acetyl-CoA isomerase: AOZ06_09470, AOZ06_19490, AOZ06_45495.
7) 5-Carboxy-2-pentenoyl-CoA <=> (3S)-3-Hydroxyadipyl-CoA. 5-Carboxy-2-pentenoyl-CoA + H2O <=> (3S)-3-Hydroxyadipyl-CoA (R06942, EC 4.2.1.17). Catalysed by enoyl-CoA hydratase: AOZ06_45830, AOZ06_50170; 3-hydroxyacyl-CoA dehydrogenase / enoyl-CoA hydratase / 3-hydroxybutyryl-CoA epimerase: AOZ06_15185.
8) (3S)-3-Hydroxyadipyl-CoA <=> 3-Oxoadipyl-CoA. (3S)-3-Hydroxyadipyl-CoA + NAD+ <=> 3-Oxoadipyl-CoA + NADH + H+ (R06941, EC 1.1.1.157, 1.1.1.35). Catalysed by 3-hydroxybutyryl-CoA dehydrogenase: AOZ06_35575, AOZ06_46140; 3-hydroxyacyl-CoA dehydrogenase / enoyl-CoA hydratase / 3-hydroxybutyryl-CoA epimerase: AOZ06_15185.
9) 3-Oxoadipyl-CoA <=> Succinyl-CoA. Succinyl-CoA + Acetyl-CoA <=> CoA + 3-Oxoadipyl-CoA (R00829, EC 2.3.1.16). Catalysed by acetyl-CoA acyltransferase: AOZ06_42525, AOZ06_42685, AOZ06_08790, AOZ06_14785, AOZ06_36575.

[Methionine salvage pathway (module M00034, partly present)]
1) L-Methionine <=> S-Adenosyl-L-methionine. Reaction R00177 (AOZ06_21875, AOZ06_26480, AOZ06_36660), as in step 1 of module M00035.
2) S-Adenosyl-L-methionine <=> S-Adenosylmethioninamine. Reaction R00178. No gene is listed for this step.
3) S-Adenosylmethioninamine <=> 5'-Methylthioadenosine. S-Adenosylmethioninamine + Putrescine <=> 5'-Methylthioadenosine + Spermidine (R01920, EC 2.5.1.16). Catalysed by spermidine synthase: AOZ06_43025.
4) 5'-Methylthioadenosine <=> 5-Methylthio-D-ribose. 5'-Methylthioadenosine + H2O <=> Adenine + 5-Methylthio-D-ribose (R01401, EC 3.2.2.9). Catalysed by adenosylhomocysteine nucleosidase: AOZ06_23000.
5) 5-Methylthio-D-ribose <=> S-Methyl-5-thio-D-ribose 1-phosphate. Reaction R04143. No gene is listed for this step.
- Alternative to steps 4-5: 5'-Methylthioadenosine <=> S-Methyl-5-thio-D-ribose 1-phosphate. 5'-Methylthioadenosine + Orthophosphate <=> Adenine + S-Methyl-5-thio-D-ribose 1-phosphate (R01402, EC 2.4.2.28). Catalysed by 5'-methylthioadenosine phosphorylase: AOZ06_17840; purine-nucleoside/S-methyl-5'-thioadenosine phosphorylase / adenosine deaminase: AOZ06_43690.
6) S-Methyl-5-thio-D-ribose 1-phosphate <=> S-Methyl-5-thio-D-ribulose 1-phosphate (R04420, EC 5.3.1.23). Catalysed by methylthioribose-1-phosphate isomerase: AOZ06_44360, AOZ06_47410.
7) S-Methyl-5-thio-D-ribulose 1-phosphate <=> 2,3-Diketo-5-methylthiopentyl-1-phosphate. S-Methyl-5-thio-D-ribulose 1-phosphate <=> 2,3-Diketo-5-methylthiopentyl-1-phosphate + H2O (R07392, EC 4.2.1.109). Catalysed by methylthioribulose-1-phosphate dehydratase: AOZ06_47420.
8) 2,3-Diketo-5-methylthiopentyl-1-phosphate <=> 2-Hydroxy-3-keto-5-methylthiopentenyl-1-phosphate. Reaction R07393. No gene is listed for this step.
9) 2-Hydroxy-3-keto-5-methylthiopentenyl-1-phosphate <=> 1,2-Dihydroxy-5-(methylthio)pent-1-en-3-one. Reaction R07394. No gene is listed for this step.
- Alternative to steps 8-9: 2,3-Diketo-5-methylthiopentyl-1-phosphate <=> 1,2-Dihydroxy-5-(methylthio)pent-1-en-3-one. 2,3-Diketo-5-methylthiopentyl-1-phosphate + H2O <=> 1,2-Dihydroxy-5-(methylthio)pent-1-en-3-one + Orthophosphate (R07395, EC 3.1.3.77). Catalysed by enolase-phosphatase E1: AOZ06_47415.
10) 1,2-Dihydroxy-5-(methylthio)pent-1-en-3-one <=> 4-Methylthio-2-oxobutanoic acid. 1,2-Dihydroxy-5-(methylthio)pent-1-en-3-one + Oxygen <=> 4-Methylthio-2-oxobutanoic acid + Formate (R07364, EC 1.13.11.54). Catalysed by 1,2-dihydroxy-3-keto-5-methylthiopentene dioxygenase: AOZ06_47425.
11) 4-Methylthio-2-oxobutanoic acid => L-Methionine. Reaction R07396 or R12507. No gene is listed for this step.

[Photorespiration (module M00532, partly present)]
1) D-Ribulose 1,5-bisphosphate <=> 2-Phosphoglycolate + 3-Phospho-D-glycerate. Reaction R03140. No gene is listed for this step.
2) 2-Phosphoglycolate <=> Glycolate. 2-Phosphoglycolate + H2O <=> Glycolate + Orthophosphate (R01334, EC 3.1.3.18). Catalysed by phosphoglycolate phosphatase: AOZ06_03025, AOZ06_52250.
3) Glycolate + Oxygen <=> Glyoxylate + Hydrogen peroxide (R00475, EC 1.1.3.15). Catalysed by glycolate dehydrogenase FAD-linked subunit: AOZ06_12375, AOZ06_12410, AOZ06_51995.
4) Hydrogen peroxide => Oxygen. 2 Hydrogen peroxide <=> Oxygen + 2 H2O (R00009, EC 1.11.1.6). Catalysed by catalase: AOZ06_08560, AOZ06_39330.
5) From the product of step 3: Glyoxylate + L-Glutamate <=> 2-Oxoglutarate + Glycine. Glycine + 2-Oxoglutarate <=> Glyoxylate + L-Glutamate (R00372, EC 2.6.1.44, 2.6.1.-). Catalysed by alanine-glyoxylate transaminase / serine-glyoxylate transaminase / serine-pyruvate transaminase: AOZ06_46875; 2-aminoadipate transaminase: AOZ06_41585, AOZ06_52890.
- Alternative to step 5: Glyoxylate <=> Glycine. L-Alanine + Glyoxylate <=> Pyruvate + Glycine (R00369, EC 2.6.1.44, 2.6.1.-). Catalysed by alanine-glyoxylate transaminase / serine-glyoxylate transaminase / serine-pyruvate transaminase: AOZ06_46875; 2-aminoadipate transaminase: AOZ06_41585, AOZ06_52890.
6) Glycine <=> L-Serine. 5,10-Methylenetetrahydrofolate + Glycine + H2O <=> Tetrahydrofolate + L-Serine (R00945, EC 2.1.2.1). Catalysed by glycine hydroxymethyltransferase: glyA (AOZ06_02105), AOZ06_15575, AOZ06_46420.
7) L-Serine + Glyoxylate <=> Hydroxypyruvate + Glycine (R00588, EC 2.6.1.45). Catalysed by alanine-glyoxylate transaminase / serine-glyoxylate transaminase / serine-pyruvate transaminase: AOZ06_46875.
8) Hydroxypyruvate <=> D-Glycerate. D-Glycerate + NAD+ <=> Hydroxypyruvate + NADH + H+ (R01388, EC 1.1.1.26). Catalysed by glyoxylate reductase: AOZ06_25745, AOZ06_45365.
9) D-Glycerate <=> 3-Phospho-D-glycerate. Reaction R01514. No gene is listed for this step.
10) From the product of step 7: Glycine <=> Ammonia. Reaction R01221 (AOZ06_32880, AOZ06_09525, AOZ06_13360, AOZ06_13380, AOZ06_32905), as in step 4 of module M00621.

[Formaldehyde assimilation, serine pathway (module M00346, partly present)]
1) Glycine <=> L-Serine. Reaction R00945 (glyA, AOZ06_15575, AOZ06_46420), as in step 6 of module M00532.
2) L-Serine <=> Hydroxypyruvate. Reaction R00588 (AOZ06_46875), as in step 7 of module M00532.
3) Hydroxypyruvate <=> D-Glycerate. Reaction R01388 (AOZ06_25745, AOZ06_45365), as in step 8 of module M00532.
4) D-Glycerate <=> 2-Phospho-D-glycerate. D-Glycerate + ATP <=> 2-Phospho-D-glycerate + ADP (R08572, EC 2.7.1.165). Catalysed by glycerate 2-kinase: AOZ06_46860.
5) 2-Phospho-D-glycerate <=> Phosphoenolpyruvate. Reaction R00658 (eno), as in step 9 of module M00001.
6) Phosphoenolpyruvate <=> Oxaloacetate. Reaction R00345. No gene is listed for this step.
7) Oxaloacetate <=> (S)-Malate. Reaction R00342 (AOZ06_48955), as in step 10 of module M00009.
8) (S)-Malate <=> L-Malyl-CoA. Reaction R01256. No gene is listed for this step.
9) L-Malyl-CoA <=> Glyoxylate. L-Malyl-CoA <=> Acetyl-CoA + Glyoxylate (R00473, EC 4.1.3.24). Catalysed by malyl-CoA/(S)-citramalyl-CoA lyase: AOZ06_42935.
10) Glyoxylate <=> Glycine. Reaction R00588 (AOZ06_46875), as in step 7 of module M00532.

[Menaquinone biosynthesis, chorismate (+ polyprenyl-PP) => menaquinol (module M00116, partly present)]
1) Chorismate <=> Isochorismate (R01717, EC 5.4.4.2). Catalysed by isochorismate synthase: AOZ06_03495, AOZ06_18265; menaquinone-specific isochorismate synthase: AOZ06_22325.
2) Isochorismate <=> 2-Succinyl-5-enolpyruvyl-6-hydroxy-3-cyclohexene-1-carboxylate. Isochorismate + 2-Oxoglutarate <=> 2-Succinyl-5-enolpyruvyl-6-hydroxy-3-cyclohexene-1-carboxylate + CO2 (R08165, EC 2.2.1.9). Catalysed by 2-succinyl-5-enolpyruvyl-6-hydroxy-3-cyclohexene-1-carboxylate synthase: AOZ06_22330, AOZ06_50330.
3) 2-Succinyl-5-enolpyruvyl-6-hydroxy-3-cyclohexene-1-carboxylate <=> (1R,6R)-6-Hydroxy-2-succinylcyclohexa-2,4-diene-1-carboxylate. Reaction R08166. No gene is listed for this step.
